TorientalisShintoku (maureencarey/paradigm), a genome-scale metabolic model of an organism or community that the file does not name: subsystems with one or two reactions
The model file names no subsystems; reactions are grouped by the subsystem or pathway that their identifiers have in BiGG, VMH, KEGG or MetaCyc, so a group may be only a fragment of its pathway.

Folate Metabolism
1. Glycine Cleavage System (GLYCL), EC 1.8.1.4, 2.1.2.10, 1.4.4.2
   Glycine + NAD+ + 5,6,7,8-Tetrahydrofolate -> CO2 + 5,10-Methylenetetrahydrofolate + NADH + Ammonium  (cytosol)
   Genes: TOT_030000617-t26_1-p1
2. Tetrahydrofolate aminomethyltransferase (THFAT), EC 2.1.2.10
   H2O + 5,10-Methenyltetrahydrofolate -> 5-Formyltetrahydrofolate + H+  (cytosol)
   Genes: TOT_010000349-t26_1-p1

Biomass and maintenance functions
1. Nucleoside-triphosphatase (ATP) (NTP1), EC 3.6.4.11, 3.6.3.27, 3.6.4.2, 3.6.3.15, 3.6.4.4, 3.6.3.12, 3.6.3.20, 3.6.4.9, 3.6.3.25, 3.6.3.28, 3.6.3.22, 3.6.3.5, 3.6.3.37, 3.6.3.50, 3.6.3.51, 3.6.3.6, 3.6.3.7, 3.6.4.12, 3.6.3.46, 3.6.4.3, 3.6.4.6, 3.6.3.1, 3.6.3.9, 3.6.3.19, 3.6.3.39, 3.6.3.54, 3.6.4.10, 3.6.1.3, 3.6.4.8, 3.6.3.38, 3.6.3.26, 3.6.3.3, 3.6.3.2, 3.6.3.23, 3.6.3.21, 3.6.3.29, 3.6.3.42, 3.6.3.17, 3.6.3.40, 3.6.3.32, 3.6.3.43, 3.6.3.47, 3.6.3.30, 3.6.3.31, 3.6.3.44, 3.6.3.4, 3.6.1.8, 3.6.3.48, 3.6.3.53, 3.6.4.1, 3.6.3.8, 3.6.4.5, 3.6.3.18, 3.6.3.24, 3.6.1.5, 3.6.3.36, 3.6.3.14, 3.6.3.34, 3.6.3.41, 3.6.3.35, 3.6.4.7, 3.6.3.33, 3.6.3.52, 3.6.4.13, 3.6.3.10, 3.6.3.11, 3.6.3.16, 3.6.1.15, 3.6.3.49
   ATP + H2O -> ADP + H+ + Phosphate  (cytosol)
   Genes: TOT_010000886-t26_1-p1 or TOT_020000137-t26_1-p1 or TOT_020000812-t26_1-p1 or TOT_040000236-t26_1-p1
2. ATP maintenance requirement (ATPM), EC 3.6.4.11, 3.6.3.27, 3.6.4.2, 3.6.3.15, 3.6.4.4, 3.6.3.12, 3.6.3.20, 3.6.4.9, 3.6.3.25, 3.6.3.28, 3.6.3.22, 3.6.3.5, 3.6.3.37, 3.6.3.50, 3.6.3.51, 3.6.3.6, 3.6.3.7, 3.6.4.12, 3.6.3.46, 3.6.4.3, 3.6.4.6, 3.6.3.1, 3.6.3.9, 3.6.3.19, 3.6.3.39, 3.6.3.54, 3.6.4.10, 3.6.1.3, 3.6.4.8, 3.6.3.38, 3.6.3.26, 3.6.3.3, 3.6.3.2, 3.6.3.23, 3.6.3.21, 3.6.3.29, 3.6.3.42, 3.6.3.17, 3.6.3.40, 3.6.3.32, 3.6.3.43, 3.6.3.47, 3.6.3.30, 3.6.3.31, 3.6.3.44, 3.6.3.4, 3.6.1.8, 3.6.3.48, 3.6.3.53, 3.6.4.1, 3.6.3.8, 3.6.4.5, 3.6.3.18, 3.6.3.24, 3.6.1.5, 3.6.3.36, 3.6.3.14, 3.6.3.34, 3.6.3.41, 3.6.3.35, 3.6.4.7, 3.6.3.33, 3.6.3.52, 3.6.4.13, 3.6.3.10, 3.6.3.11, 3.6.3.16, 3.6.1.15, 3.6.3.49
   ATP + H2O -> ADP + H+ + Phosphate  (cytosol)

Sphingolipid metabolism
1. 3 Dehydrosphinganine reductase (3DSPHR), EC 1.1.1.102
   3 Dehydrosphinganine + H+ + NADPH -> NADP+ + Sphinganine  (cytosol)
   Genes: TOT_040000944-t26_1-p1

Aminosugars metabolism
1. Phosphoacetylglucosamine mutase (ACGAMPM), EC 5.4.2.3
   N-Acetyl-D-glucosamine 6-phosphate -> N-Acetyl-D-glucosamine 1-phosphate  (cytosol)
   Genes: TOT_020000951-t26_1-p1

Histidine metabolism
1. HnRNP arginine N methyltransferase (ARMT), EC 2.1.1.-
   S-Adenosyl-L-methionine + L-Histidine -> N pai Methyl L histidine + S-Adenosyl-L-homocysteine + H+  (cytosol)
   Genes: TOT_020000072-t26_1-p1
2. Phosphoribosylpyrophosphate synthetase (PRPPS), EC 2.7.6.1
   ATP + Alpha-D-Ribose 5-phosphate -> AMP + H+ + 5-Phospho-alpha-D-ribose 1-diphosphate  (cytosol)
   Genes: TOT_010001331-t26_1-p1

Teichoic acid biosynthesis
1. Glycerol-3-phosphate cytidylyltransferase (G3PCT), EC 2.7.7.39
   CTP + Glycerol 3-phosphate + H+ -> CDPglycerol + Diphosphate  (cytosol)
   Genes: TOT_020000859-t26_1-p1 or TOT_040000713-t26_1-p1

Ubiquinone Biosynthesis
1. URFGTT, EC 2.1.1.163, 2.1.1.201
   2-Octaprenyl-6-methoxy-1,4-benzoquinone + S-Adenosyl-L-methionine -> 2-Octaprenyl-3-methyl-6-methoxy-1,4-benzoquinone + S-Adenosyl-L-homocysteine + H+  (cytosol)
   Genes: TOT_040000123-t26_1-p1

iron metabolism
1. Iron transporter (FEex)
   Iron [extracellular space] -> Iron [periplasm]
   Genes: TOT_010000232-t26_1-p1 or TOT_040000616-t26_1-p1

Gluconeogenesis
1. Pyruvate dehydrogenase (lipoamide) (PDHa), EC 1.2.4.1
   H+ + Lipoamide + Pyruvate -> S-Acetyldihydrolipoamide + CO2  (cytosol)
   Genes: (TOT_010001324-t26_1-p1 and TOT_040000205-t26_1-p1) or TOT_010001324-t26_1-p1 or TOT_030000617-t26_1-p1
2. Pyruvate dehydrogenase (dihydrolipoamide) reversible (PDHbr), EC 2.3.1.12, 2.3.1.168
   S-Acetyldihydrolipoamide + CoA -> Acetyl-CoA + Dihydrolipoamide  (cytosol)
   Genes: TOT_040000458-t26_1-p1

Nucleotide Metabolism
1. Adenylate kinase (Inorganic triphosphate) (ADK2), EC 2.7.4.3
   AMP + Inorganic triphosphate -> ADP + Diphosphate  (cytosol)
   Genes: TOT_010000582-t26_1-p1
2. CTP synthase  NH3 (CTPS1), EC 6.3.4.2
   ATP + Ammonium + UTP -> ADP + CTP + 2 H+ + Phosphate  (cytosol)
   Genes: TOT_020001015-t26_1-p1

Transport, mitochondria
1. Phosphate carrier, mitochondrial (PIcm)
   Phosphate [cytosol] -> Phosphate [mitochondrion]
   Genes: TOT_010001353-t26_1-p1

Drug metabolism - other enzymes
1. Cytochrome P-450 reductase, cytosol (CYTP450R), EC 1.6.2.4
   Oxidized flavoprotein (cytochrome P-450) + H+ + NADPH -> Reduced flavoprotein (cytochrome P-450) + NADP+  (cytosol)
   Genes: TOT_030000772-t26_1-p1
2. 6-thioinosine 5'-monophosphate:NAD oxidoreductase (6TINS5MPOR), EC 1.1.1.205
   6-Thioinosine-5'-monophosphate + H2O + NAD+ -> 6-Thioxanthine 5'-monophosphate + H+ + NADH  (cytosol)
   Genes: TOT_030000630-t26_1-p1

Amino acid metabolism: Proline and Arginine metabolism
1. Prolyl 4-hydroxylase (PROAKGOX1), EC 1.14.11.2
   2-Oxoglutarate + O2 + L-Proline -> Trans 4 Hydroxy L proline + CO2 + Succinate  (cytosol)
   Genes: TOT_030000433-t26_1-p1

Fatty Acid Degradation
1. Fatty acid  CoA ligase  octadecanoate (FACOAL180_2), EC 6.2.1.3
   ATP + CoA + Octadecanoate (n-C18:0) -> AMP + Diphosphate + Stearyl CoA n C180CoA  (cytosol)
   Genes: TOT_010001210-t26_1-p1
2. Fatty acid  CoA ligase  tetradecanoate (FACOAL140)
   ATP + CoA + Tetradecanoate (n-C14:0) -> AMP + Diphosphate + Tetradecanoyl-CoA (n-C14:0CoA)  (cytosol)
   Genes: TOT_010000488-t26_1-p1 or TOT_010001210-t26_1-p1

ROS Detoxification
1. Superoxide dismutase (SPODM), EC 1.15.1.1
   2 H+ + 2 Superoxide anion -> Hydrogen peroxide + O2  (cytosol)
   Genes: TOT_010001099-t26_1-p1 or TOT_040000844-t26_1-p1

Cofactor and Prosthetic Group Metabolism
1. Hydrogen peroxide reductase (thioredoxin) (THIORDXi), EC 1.11.1.16
   Hydrogen peroxide + Reduced thioredoxin -> 2 H2O + Oxidized thioredoxin  (cytosol)
   Genes: TOT_040000865-t26_1-p1

Riboflavin metabolism
1. 2 5 diamino 6 ribitylamino 4 3H  pyrimidinone 5  phosphate deaminase (DRTPPD)
   2 5 diamino 6 ribitylamino 4 3H pyrimidinone 5 phosphate + H2O + H+ -> 5-Amino-6-(5'-phosphoribitylamino)uracil + Ammonium  (cytosol)
   Genes: TOT_010000957-t26_1-p1

CoA Biosynthesis
1. 4'-Phosphopantothenate:L-cysteine ligase (PPNCL3), EC 6.3.2.5
   D-4'-Phosphopantothenate + ATP + L-Cysteine -> N-((R)-4-Phosphopantothenoyl)-L-cysteine + AMP + H+ + Diphosphate  (cytosol)
   Genes: TOT_020000364-t26_1-p1

tRNA Metabolism
1. Glutamyl-tRNA synthetase (Gln) (GLUTRS_Gln), EC 6.1.1.24
   ATP + L-Glutamate + TRNA(Gln) -> AMP + L-Glutamyl-tRNA(Gln) + Diphosphate  (cytosol)
   Genes: TOT_010000686-t26_1-p1

Energy Metabolism
1. ATP synthase (10 protons for three ATP) (ATPS10_3)
   3 ADP [cytosol] + 10 H+ [extracellular space] + 3 Phosphate [cytosol] -> 3 ATP [cytosol] + 3 H2O [cytosol] + 7 H+ [cytosol]
   Genes: TOT_010000348-t26_1-p1 and TOT_010001222-t26_1-p1 and TOT_030000258-t26_1-p1
2. Cytochrome-c oxidase (2 protons translocated) periplasm (CYOO2pp), EC 1.9.3.1
   2 Ferrocytochrome C [cytosol] + 4 H+ [cytosol] + 0.5 O2 [cytosol] -> 2 Ferricytochrome c [cytosol] + H2O [cytosol] + 2 H+ [periplasm]
   Genes: TOT_060000001-t26_1-p1

Starch and sucrose metabolism
1. ATP:D-fructose 6-phosphotransferase (ABFPT), EC 2.7.1.4, 2.7.1.1
   ATP + Beta-D-fructose -> ADP + Beta-D-Fructose 6-phosphate + H+  (cytosol)
   Genes: TOT_010000039-t26_1-p1
2. UDPglucose:D-glucose-6-phosphate 1-alpha-D-glucosyltransferase (UG6PGT), EC 2.4.1.15
   Alpha-D-glucose 6 phosphate + UDPglucose -> H+ + Alpha,alpha'-Trehalose 6-phosphate + UDP  (cytosol)
   Genes: TOT_010000564-t26_1-p1

Methylglyoxal Metabolism
1. Hydroxyacylglutathione hydrolase (GLYOX), EC 3.1.2.6
   H2O + (R)-S-Lactoylglutathione -> Reduced glutathione + H+ + D-Lactate  (cytosol)
   Genes: TOT_010001234-t26_1-p1
2. Aldose reductase (methylglyoxal) (ALR2), EC 1.1.1.-
   H+ + Methylglyoxal + NADPH -> Acetol cytosol + NADP+  (cytosol)
   Genes: TOT_020001106-t26_1-p1

Nitrogen metabolism
1. Urea carboxylase (UREASE), EC 6.3.4.6
   ATP + Bicarbonate + Urea -> ADP + Allophanate + H+ + Phosphate  (cytosol)
   Genes: TOT_040000048-t26_1-p1
2. Allophanate hydrolase (ALPHNH), EC 3.5.1.54
   Allophanate + H2O + 3 H+ -> 2 CO2 + 2 Ammonium  (cytosol)
   Genes: TOT_040000048-t26_1-p1

Other Amino Acid Metabolism
1. Glycylpeptide N tetradecanoyltransferase (GLPT), EC 2.3.1.97
   Glycylpeptide + Tetradecanoyl-CoA (n-C14:0CoA) -> CoA + N Tetradecanoylglycylpeptide  (cytosol)
   Genes: TOT_020001018-t26_1-p1

Transport, Golgi Apparatus
1. UDPgalactose transport  Golgi apparatus (UDPGALt2g)
   UDPgalactose [cytosol] -> UDPgalactose [compartment g]
   Genes: TOT_010001080-t26_1-p1

Quinone Biosynthesis
1. HBZOPT6
   4-Hydroxybenzoate + All-trans-Octaprenyl diphosphate (5 repeating units) -> 3 Hexaprenyl 4 hydroxybenzoate + Diphosphate  (cytosol)
   Genes: TOT_020000747-t26_1-p1 or TOT_030000431-t26_1-p1 or TOT_040000064-t26_1-p1

Aromatic Compounds Degradation, B Ketoadipate pathway
1. 1,2-dihydrodihydroxybenzoate dehydrogenase (BZDIOLDH), EC 1.3.1.25
   Cis-1,2-Dihydroxycyclohexa-3,5-diene-1-carboxylate + NAD+ -> Catechol + CO2 + NADH  (cytosol)
   Genes: TOT_040000945-t26_1-p1

Polyprenyl Metabolism
1. 2C-methyl-D-erythritol 2,4 cyclodiphosphate dehydratase (MECDPDH)
   2-C-methyl-D-erythritol 2,4-cyclodiphosphate + H+ -> 1-hydroxy-2-methyl-2-(E)-butenyl 4-diphosphate + H2O  (cytosol)
   Genes: TOT_020000653-t26_1-p1

Phenylalanine metabolism
1. Phenylacetyl-CoA oxygenase/reductase (PHACOAOR)
   Hydrogen + O2 + Phenylacetyl-CoA -> 1,2-Dihydroxy-1,2-dihydrophenylacetyl-CoA  (cytosol)
   Genes: TOT_040000881-t26_1-p1

Carbohydrates and related molecules
1. FORAMD, EC 3.5.1.49
   Formamide + H2O -> Formate + Ammonium  (cytosol)
   Genes: TOT_040000048-t26_1-p1
2. Glucose 1 dehydrogenase  NAD (G1Dx), EC 1.1.1.118, 1.1.1.121
   D-Glucose + NAD+ -> D Glucono 1 5 lactone + H+ + NADH  (cytosol)
   Genes: TOT_040000944-t26_1-p1

Nitrite metabolism
1. NTRARz
   Nitrate + Reduced thioredoxin -> H2O + Nitrite + Oxidized thioredoxin  (cytosol)
   Genes: TOT_040000865-t26_1-p1

Transport of unknown mechanism
1. Inorganic phosphate exchange, diffusion (PIt)
   Phosphate [cytosol] -> Phosphate [extracellular space]
   Genes: TOT_020000489-t26_1-p1

Aromatic Compound degradation
1. 2-[hydroxy(phenyl)methyl]-succinyl-CoA dehydrogenase (HMPSCD)
   (Hydroxymethylphenyl)succinyl-CoA + NAD+ -> H+ + NADH + O-Succinylbenzoyl-CoA  (cytosol)
   Genes: TOT_040000944-t26_1-p1

Terpenoid backbone biosynthesis
1. 2C-methyl-D-erythritol 2,4 cyclodiphosphate dehydratase (MECDPDH_syn)
   2-C-methyl-D-erythritol 2,4-cyclodiphosphate + NADPH -> 1-hydroxy-2-methyl-2-(E)-butenyl 4-diphosphate + H2O + NADP+  (cytosol)
   Genes: TOT_020000653-t26_1-p1

Pyrimidine metabolism
1. Pyruvate kinase(5) (PYK5), EC 2.7.1.40
   H+ + IDP + Phosphoenolpyruvate -> ITP + Pyruvate  (cytosol)
   Genes: TOT_020000122-t26_1-p1
2. Aspartate carbamoyltransferase, cytosol (ASPCT_1), EC 2.1.3.2
   L-Aspartate + Carbamoyl phosphate -> N-Carbamoyl-L-aspartate + Phosphate  (cytosol)
   Genes: TOT_010001257-t26_1-p1

Alanine, aspartate and glutamate metabolism
1. Acetamidase (AMID_1), EC 3.5.1.4
   Acetamide + H2O -> Acetate + H+ + Ammonium  (cytosol)
   Genes: TOT_040000048-t26_1-p1

Lipid Metabolism
1. 3-Methyl-2-oxopentanoate:lipoamide oxidoreductase(decarboxylating and acceptor-2-methylpropanoylating) (3M2OPLOXRD), EC 1.2.4.4
   (S)-3-Methyl-2-oxopentanoate + H+ + Lipoamide -> S-(2-Methylbutanoyl)-dihydrolipoamide + CO2  (cytosol)
   Genes: TOT_010001324-t26_1-p1

Translation
1. Pseudouridylate synthase (PSUDS)
   2 H+ + Alpha-D-Ribose 5-phosphate + Uracil -> H2O + Pseudouridine 5 phosphate C9H11N2O9P  (cytosol)
   Genes: TOT_010000957-t26_1-p1

Central Metabolism
1. Glycerol-3-phosphate dehydrogenase (FAD) (G3PD), EC 1.1.99.5, 1.1.5.3
   FAD + Glycerol 3-phosphate -> Dihydroxyacetone phosphate + FADH2  (cytosol)
   Genes: TOT_030000139-t26_1-p1
2. Pyruvate,phosphate dikinase. (PPDK), EC 2.7.9.1
   ATP + Phosphate + Pyruvate -> AMP + H+ + Phosphoenolpyruvate + Diphosphate  (cytosol)

Respiratory chain
1. BC10 new (BC10_new)
   2 Ferricytochrome c-553 [cytosol] + 2 H+ [cytosol] + Menaquinol 6 [cytosol] -> 2 Ferrocytochrome c-553 [cytosol] + 4 H+ [extracellular space] + Menaquinone 6 [cytosol]
   Genes: TOT_040000027-t26_1-p1
2. FRDO, EC 1.18.1.2
   Reduced ferredoxin + NADP+ -> Oxidized ferredoxin + H+ + NADPH  (cytosol)

Thiamin Biosynthesis
1. THZSN
   L-Cysteine + 1-deoxy-D-xylulose + L-Tyrosine -> 4-Hydroxy-benzyl alcohol + 4-Methyl-5-(2-hydroxyethyl)-thiazole + CO2 + H2O + H+ + Ammonium + Pyruvate  (cytosol)
   Genes: TOT_010001335-t26_1-p1

Redox Metabolism
1. CYTBD2
   2 H+ [cytosol] + Menaquinol 8 [cytosol] + 0.5 O2 [cytosol] -> H2O [cytosol] + 2 H+ [extracellular space] + Menaquinone 8 [cytosol]
   Genes: TOT_040000275-t26_1-p1

Photosynthesis
1. Ferredoxin---NADP+ reductase (FNOR), EC 1.18.1.2
   2 Reduced ferredoxin + H+ + NADP+ -> 2 Oxidized ferredoxin + NADPH  (cytosol)
   Genes: TOT_010001362-t26_1-p1 and TOT_040000881-t26_1-p1

Cofactor biosynthesis: Riboflavin biosynthesis
1. ATP:FMN adenylyltransferase (AFAT), EC 2.7.7.2
   ATP + FMN + 2 H+ -> FAD + Diphosphate  (cytosol)
   Genes: TOT_010000448-t26_1-p1 or TOT_030000776-t26_1-p1

Alternate Carbon, Butanediol Metabolism
1. Acetoin dehydrogenase (ACTD2)
   R Acetoin + CoA + NAD+ -> Acetaldehyde + Acetyl-CoA + H+ + NADH  (cytosol)
   Genes: TOT_010001324-t26_1-p1 or TOT_020000025-t26_1-p1

Pyruvate Met
1. Acylphosphatase (2) (ACYP_2), EC 3.6.1.7
   Acetyl phosphate + H2O -> Acetate + H+ + Phosphate  (cytosol)

Glycolysis/Gluconeogensis/Butanoate metabolism
1. Acetolactate synthase (step 1) (ACLSa)
   H+ + Pyruvate + Thiamine diphosphate -> 2-(alpha-Hydroxyethyl)thiamine diphosphate + CO2  (cytosol)

FUM transport
1. Succinate:fumarate antiporter (SUCFUMt)
   Fumarate [extracellular space] + Succinate [cytosol] -> Fumarate [cytosol] + Succinate [extracellular space]

Pyruvate metabolism;Glyoxylate metabolism
1. (FeFe)-hydrogenase, cytoplasm (HYDA), EC 1.12.7.2, 1.12.99.-
   2 Reduced ferredoxin -> 2 Oxidized ferredoxin + Hydrogen + 2 H+  (cytosol)

Secondary transporters
1. Major Facilitator(MFS) TCDB:2.A.1.14.6 (r2136)
   Sodium [extracellular space] + Phosphate [extracellular space] -> Sodium [cytosol] + Phosphate [cytosol]

ARG transport
1. Arginine/ornithine antiporter (ARGORNt7)
   L-Arginine [extracellular space] + Ornithine [cytosol] -> L-Arginine [cytosol] + Ornithine [extracellular space]

ATP-driven transport
1. L-threonine transport via ABC system (THRabc)
   ATP [cytosol] + H2O [cytosol] + L-Threonine [extracellular space] -> ADP [cytosol] + H+ [cytosol] + Phosphate [cytosol] + L-Threonine [cytosol]

Phosphate and sulfur
1. Sulfite reductase  NADPH2 (SULR_1), EC 1.8.1.2
   3 H2O + Hydrogen sulfide + 3 NADP+ -> 4 H+ + 3 NADPH + Sulfite  (cytosol)

Wood Ljungadhl Pathway
1. Formate Dehydrogenase(Ferredoxin dependent) (FDH7)
   CO2 + Ferredoxin (reduced form 4:2) + H+ -> Ferredoxin (oxidized form 4:2) + Formate  (cytosol)

Sulfur metabolism
1. Sulfite oxidase (SULO), EC 1.8.3.1
   H2O + O2 + Sulfite -> Hydrogen peroxide + H+ + Sulfate  (cytosol)

Photorespiration/Glyoxylate Degredation
1. Gylcine dehydrogenase (deamidating) (GLYDHDA)
   Glycine + H2O + NAD+ -> Glyoxylate + H+ + NADH + Ammonium  (cytosol)

Vitamin B6 metabolism
1. Pyridoxamine:oxygen oxidoreductase (deaminating) (PYDXO_1), EC 1.4.3.5
   H2O + O2 + Pyridoxamine -> Hydrogen peroxide + Ammonium + Pyridoxal  (cytosol)

Pyridoxine Metabolism
1. Pyridoxal oxidase (PYDXO), EC 1.4.3.5
   2 H2O + Ammonium + 0.5 O2 + Pyridoxal -> 2 Hydrogen peroxide + Pyridoxamine  (cytosol)

Calvin cycle/Pentose phosphate pathway
1. Phosphoketolase (fructose-6-phosphate utilizing) (PKETF)
   D-Fructose 6-phosphate + Phosphate -> Acetyl phosphate + D-Erythrose 4-phosphate + H2O  (cytosol)

Amino Acid Metabolism
1. Proline oxidase (L-proline, NADP) (PRO1y), EC 1.5.1.2
   NADP+ + L-Proline -> 1-Pyrroline-5-carboxylate + 2 H+ + NADPH  (cytosol)

Phenylalanine, tyrosine and tryptophan biosynthesis
1. Anthranilate synthase 2 (ANS2), EC 4.1.3.27
   Chorismate + Ammonium -> Anthranilate + H2O + H+ + Pyruvate  (cytosol)